# One carbon pool by folate - Lacticaseibacillus rhamnosus Lc 705
KEGG pathway lrl00670
Organism: Lacticaseibacillus rhamnosus Lc 705 (Prokaryotes > Bacteria > Bacilli > Lacticaseibacillus)
Projected from a reference pathway through KEGG orthologs, so not all of it need apply to this organism.
Class: Metabolism > Metabolism of cofactors and vitamins

## C1-unit interconversion, prokaryotes (module M00140, complete in this genome)
Step 1: Tetrahydrofolate <=> 5,10-Methylenetetrahydrofolate. 5,10-Methylenetetrahydrofolate + Glycine + H2O <=> Tetrahydrofolate + L-Serine (R00945, EC 2.1.2.1). Catalysed by glycine hydroxymethyltransferase: glyA (LC705_01193).
Step 2: 5,10-Methylenetetrahydrofolate <=> 5,10-Methenyltetrahydrofolate. 5,10-Methylenetetrahydrofolate + NADP+ <=> 5,10-Methenyltetrahydrofolate + NADPH (R01220, EC 1.5.1.5). Catalysed by methylenetetrahydrofolate dehydrogenase (NADP+) / methenyltetrahydrofolate cyclohydrolase: folD (LC705_01664).
Step 3: 5,10-Methenyltetrahydrofolate <=> 10-Formyltetrahydrofolate. 5,10-Methenyltetrahydrofolate + H2O <=> 10-Formyltetrahydrofolate + H+ (R01655, EC 3.5.4.9). Catalysed by methylenetetrahydrofolate dehydrogenase (NADP+) / methenyltetrahydrofolate cyclohydrolase: folD.
Step 4: 10-Formyltetrahydrofolate <=> Tetrahydrofolate. Tetrahydrofolate + Formate + ATP <=> ADP + Orthophosphate + 10-Formyltetrahydrofolate (R00943, EC 6.3.4.3). Catalysed by formate--tetrahydrofolate ligase: fhs (LC705_01481).

## Further reactions
- L-Methionine => S-Adenosyl-L-methionine. Orthophosphate + Diphosphate + S-Adenosyl-L-methionine <=> ATP + L-Methionine + H2O (R00177, EC 2.5.1.6). Catalysed by S-adenosylmethionine synthetase: metK (LC705_00893).
- 5,10-Methylenetetrahydrofolate <=> Dihydrofolate. dUMP + 5,10-Methylenetetrahydrofolate <=> Dihydrofolate + dTMP (R02101, EC 2.1.1.45). Catalysed by thymidylate synthase: thyA (LC705_01413).
- Dihydrofolate <=> Tetrahydrofolate. Tetrahydrofolate + NAD+ <=> Dihydrofolate + NADH + H+ (R00936, EC 1.5.1.3). Catalysed by dihydrofolate reductase: folA (LC705_01414).
- Dihydrofolate <=> Tetrahydrofolate. Tetrahydrofolate + NADP+ <=> Dihydrofolate + NADPH + H+ (R00939, EC 1.5.1.3). Catalysed by dihydrofolate reductase: folA.
- 5,10-Methylenetetrahydrofolate => 5-Methyltetrahydrofolate. 5-Methyltetrahydrofolate + NAD+ <=> 5,10-Methylenetetrahydrofolate + NADH + H+ (R07168, EC 1.5.1.54). Catalysed by methylenetetrahydrofolate reductase (NADH): metF (LC705_00573).
- Folinic acid => 5,10-Methenyltetrahydrofolate. ATP + Folinic acid + H+ <=> ADP + Orthophosphate + 5,10-Methenyltetrahydrofolate (R02301, EC 6.3.3.2). Catalysed by 5-formyltetrahydrofolate cyclo-ligase: fthC (LC705_00715).
- 5,10-Methenyltetrahydrofolate => Tetrahydrofolate. 5'-Phosphoribosylglycinamide + 5,10-Methenyltetrahydrofolate + H2O <=> 5'-Phosphoribosyl-N-formylglycinamide + Tetrahydrofolate (R04326, EC 2.1.2.2). Catalysed by phosphoribosylglycinamide formyltransferase 1: purN (LC705_01787).
- 10-Formyltetrahydrofolate <=> Tetrahydrofolate. 10-Formyltetrahydrofolate + 5'-Phosphoribosylglycinamide <=> Tetrahydrofolate + 5'-Phosphoribosyl-N-formylglycinamide (R04325, EC 2.1.2.2). Catalysed by phosphoribosylglycinamide formyltransferase 1: purN.
- 10-Formyltetrahydrofolate <=> Tetrahydrofolate. 10-Formyltetrahydrofolate + 1-(5'-Phosphoribosyl)-5-amino-4-imidazolecarboxamide <=> Tetrahydrofolate + 1-(5'-Phosphoribosyl)-5-formamido-4-imidazolecarboxamide (R04560, EC 2.1.2.3). Catalysed by phosphoribosylaminoimidazolecarboxamide formyltransferase / IMP cyclohydrolase: purH (LC705_01786).
- Folate => Tetrahydrofolate. Tetrahydrofolate + 2 NAD+ <=> Folate + 2 NADH + 2 H+ (R00937, EC 1.5.1.3). Catalysed by dihydrofolate reductase: folA.
- Folate => Tetrahydrofolate. Tetrahydrofolate + 2 NADP+ <=> Folate + 2 NADPH + 2 H+ (R00940, EC 1.5.1.3). Catalysed by dihydrofolate reductase: folA.
- Folate <=> Dihydrofolate. Dihydrofolate + NAD+ <=> Folate + NADH + H+ (R02235, EC 1.5.1.3). Catalysed by dihydrofolate reductase: folA.
- Folate <=> Dihydrofolate. Dihydrofolate + NADP+ <=> Folate + NADPH + H+ (R02236, EC 1.5.1.3). Catalysed by dihydrofolate reductase: folA.

## Other genes on the map
- pdhD (LC705_01337): Pyruvate dehydrogenase complex, E3 component, dihydrolipoamide dehydrogenase [K00382; EC 1.8.1.4]

## Modules complete in this genome
- C1-unit interconversion, prokaryotes (M00140)
